A KEGG organism pathway
Organism: Streptomyces reticuli (Prokaryotes > Bacteria > Actinomycetota > Streptomyces) (part 4 of 10)
Projected from a reference pathway through KEGG orthologs, so not all of it need apply to this organism.

Reaction sequence 53 (genes listed for only part of it):
* Alternative to steps 5-6: 7,8-Dihydroneopterin 3'-triphosphate <=> 7,8-Dihydroneopterin. 7,8-Dihydroneopterin 3'-triphosphate + 3 H2O <=> 7,8-Dihydroneopterin + 3 Orthophosphate (R04620, EC 3.1.3.1). Catalysed by alkaline phosphatase D: phoD_1 (TUE45_01662), pld (TUE45_02594), phoD_2 (TUE45_03198).
7. 7,8-Dihydroneopterin <=> 6-(Hydroxymethyl)-7,8-dihydropterin. 7,8-Dihydroneopterin <=> Glycolaldehyde + 6-(Hydroxymethyl)-7,8-dihydropterin (R03504, EC 4.1.2.25). Catalysed by 7,8-dihydroneopterin aldolase/epimerase/oxygenase: folB (TUE45_04911).
8. 6-(Hydroxymethyl)-7,8-dihydropterin <=> 6-Hydroxymethyl-7,8-dihydropterin diphosphate. ATP + 6-(Hydroxymethyl)-7,8-dihydropterin <=> AMP + 6-Hydroxymethyl-7,8-dihydropterin diphosphate (R03503, EC 2.7.6.3). Catalysed by 2-amino-4-hydroxy-6-hydroxymethyldihydropteridine diphosphokinase: folK (TUE45_04910).
9. From the product of step 7: 6-(Hydroxymethyl)-7,8-dihydropterin <=> Dihydropteroate. 6-(Hydroxymethyl)-7,8-dihydropterin + 4-Aminobenzoate <=> Dihydropteroate + H2O (R03066, EC 2.5.1.15). Catalysed by dihydropteroate synthase: folP1 (TUE45_04913), folP2 (TUE45_05632).
10. From the product of step 8: 6-Hydroxymethyl-7,8-dihydropterin diphosphate <=> Dihydropteroate. 6-Hydroxymethyl-7,8-dihydropterin diphosphate + 4-Aminobenzoate <=> Diphosphate + Dihydropteroate (R03067, EC 2.5.1.15). Catalysed by dihydropteroate synthase: folP1, folP2.
11. Dihydropteroate <=> Dihydrofolate. ATP + Dihydropteroate + L-Glutamate <=> ADP + Orthophosphate + Dihydrofolate (R02237, EC 6.3.2.12, 6.3.2.17). Catalysed by dihydrofolate synthase / folylpolyglutamate synthase: fgs (TUE45_03218).
12. Dihydrofolate <=> Tetrahydrofolate. Reaction R00936 or R00939. No gene is listed for this step.

Reaction sequence 54 (genes listed for only part of it):
1. Uroporphyrinogen III <=> Precorrin 2. Reaction R03194 (cysG), as in step 6 of reaction sequence 15.
2. Precorrin 2 <=> Precorrin 3A. S-Adenosyl-L-methionine + Precorrin 2 <=> S-Adenosyl-L-homocysteine + Precorrin 3A + H+ (R03948, EC 2.1.1.130). Catalysed by precorrin-2/cobalt-factor-2 C20-methyltransferase: cobI.
3. Precorrin 3A <=> Precorrin 3B. Reaction R05217. No gene is listed for this step.
4. Precorrin 3B <=> Precorrin 4. S-Adenosyl-L-methionine + Precorrin 3B <=> S-Adenosyl-L-homocysteine + Precorrin 4 (R05180, EC 2.1.1.131). Catalysed by cobalt-precorrin 5A hydrolase / cobalt-factor III methyltransferase / precorrin-3B C17-methyltransferase: cbiH.
5. Precorrin 4 <=> Precorrin 5. S-Adenosyl-L-methionine + Precorrin 4 <=> S-Adenosyl-L-homocysteine + Precorrin 5 (R05181, EC 2.1.1.133). Catalysed by precorrin-4/cobalt-precorrin-4 C11-methyltransferase: cbiF.
6. Precorrin 5 <=> Precorrin 6X. Precorrin 6X + Acetate + S-Adenosyl-L-homocysteine <=> Precorrin 5 + S-Adenosyl-L-methionine + H2O (R05219, EC 2.1.1.152). Catalysed by precorrin-6A synthase: TUE45_07369.
7. Precorrin 6X <=> Precorrin 6Y. Precorrin 6Y + NADP+ <=> Precorrin 6X + NADPH + H+ (R05150, EC 1.3.1.54). Catalysed by precorrin-6A/cobalt-precorrin-6A reductase: cobK.
8. Precorrin 6Y <=> Precorrin 8X. 2 S-Adenosyl-L-methionine + Precorrin 6Y <=> 2 S-Adenosyl-L-homocysteine + Precorrin 8X + CO2 (R05149, EC 2.1.1.132). Catalysed by precorrin-6B C5,15-methyltransferase / cobalt-precorrin-6B C5,C15-methyltransferase: cobL_1, cobL_2.
9. Precorrin 8X <=> Hydrogenobyrinate (R05177, EC 5.4.99.61). Catalysed by precorrin-8X/cobalt-precorrin-8 methylmutase: cobH.
10. Hydrogenobyrinate <=> Hydrogenobyrinate a,c diamide. Hydrogenobyrinate + 2 L-Glutamine + 2 ATP + 2 H2O <=> Hydrogenobyrinate a,c diamide + 2 Orthophosphate + 2 L-Glutamate + 2 ADP (R05224, EC 6.3.5.9). Catalysed by cobyrinic acid a,c-diamide synthase: cobB_2.
11. Hydrogenobyrinate a,c diamide <=> Cob(II)yrinate a,c diamide. Hydrogenobyrinate a,c diamide + Cobalt ion + ATP + H2O <=> Cob(II)yrinate a,c diamide + Orthophosphate + ADP + H+ (R05227, EC 6.6.1.2). Catalysed by cobaltochelatase CobN: cobN (TUE45_02327).

Reaction sequence 55 (genes listed for only part of it):
1. L-Glutamate <=> L-Glutamyl-tRNA(Glu). tRNA(Glu) + L-Glutamate + ATP <=> L-Glutamyl-tRNA(Glu) + Diphosphate + AMP (R05578, EC 6.1.1.17). Catalysed by glutamyl-tRNA synthetase: gltX (TUE45_06059).
2. L-Glutamyl-tRNA(Glu) <=> (S)-4-Amino-5-oxopentanoate. Reaction R04109 (hemA), as in step 1 of reaction sequence 13.
3. (S)-4-Amino-5-oxopentanoate <=> 5-Aminolevulinate. Reaction R02272 (hemL, hemL2), as in step 2 of reaction sequence 13.
4. 5-Aminolevulinate <=> Porphobilinogen. Reaction R00036 (hemB), as in step 3 of reaction sequence 13.
5. Porphobilinogen <=> Hydroxymethylbilane. Reaction R00084 (hemC_1, hemC_2), as in step 4 of reaction sequence 13.
6. Hydroxymethylbilane <=> Uroporphyrinogen III. Reaction R03165 (TUE45_03550), as in step 5 of reaction sequence 13.
7. Uroporphyrinogen III <=> Coproporphyrinogen III. Reaction R03197 (hemE), as in step 6 of reaction sequence 13.
8. Coproporphyrinogen III <=> Protoporphyrinogen IX. Reaction R03220 or R06895. No gene is listed for this step.
9. Protoporphyrinogen IX <=> Protoporphyrin. Protoporphyrinogen IX + 3 Oxygen <=> Protoporphyrin + 3 Hydrogen peroxide (R03222, EC 1.3.3.4). Catalysed by protoporphyrinogen/coproporphyrinogen III oxidase: hemY.
10. Protoporphyrin <=> Heme. Protoporphyrin + Fe2+ <=> Heme + 2 H+ (R00310, EC 4.98.1.1). Catalysed by protoporphyrin/coproporphyrin ferrochelatase: hemH.

Reaction sequence 56 (genes listed for only part of it):
1. L-Lysine <=> 5-Aminopentanamide. L-Lysine + Oxygen <=> 5-Aminopentanamide + CO2 + H2O (R00449, EC 1.13.12.2). Catalysed by lysine 2-monooxygenase: iaaM (TUE45_01867).
2. 5-Aminopentanamide <=> 5-Aminopentanoate. 5-Aminopentanamide + H2O <=> 5-Aminopentanoate + Ammonia (R02273, EC 3.5.1.30). Catalysed by 5-aminopentanamidase: ramA (TUE45_01868).
3. 5-Aminopentanoate <=> 5-Oxopentanoate. 5-Aminopentanoate + 2-Oxoglutarate <=> 5-Oxopentanoate + L-Glutamate (R02274, EC 2.6.1.48). Catalysed by 4-aminobutyrate aminotransferase / (S)-3-amino-2-methylpropionate transaminase / 5-aminovalerate transaminase: gabT.
4. 5-Oxopentanoate <=> Glutarate. 5-Oxopentanoate + NAD+ + H2O <=> Glutarate + NADH + H+ (R02401, EC 1.2.1.20). Catalysed by succinate-semialdehyde dehydrogenase / glutarate-semialdehyde dehydrogenase: gabD1, gabD2.
5. Glutarate + 2-Oxoglutarate <=> (S)-2-Hydroxyglutarate + Succinate. Reaction R12216. No gene is listed for this step.
6. (S)-2-Hydroxyglutarate <=> 2-Oxoglutarate. (S)-2-Hydroxyglutarate + Quinone <=> 2-Oxoglutarate + Hydroquinone (R12217, EC 1.1.5.13). Catalysed by (S)-2-hydroxyglutarate dehydrogenase: lhgO_2 (TUE45_03618).
7. From the product of step 4: Glutarate <=> Glutaryl-CoA. Reaction R13035. No gene is listed for this step.
8. Glutaryl-CoA <=> Crotonoyl-CoA. Glutaryl-CoA + Electron-transferring flavoprotein <=> Crotonoyl-CoA + Reduced electron-transferring flavoprotein + CO2 (R02488, EC 1.3.8.6). Catalysed by glutaryl-CoA dehydrogenase: mmgC_3 (TUE45_02220), acdA (TUE45_pSRc_0198).
9. Crotonoyl-CoA <=> (S)-3-Hydroxybutanoyl-CoA. Reaction R03026 (echA8_2, fadJ_2), as in step 26 of reaction sequence 1.
10. (S)-3-Hydroxybutanoyl-CoA <=> Acetoacetyl-CoA. Reaction R01975 (fadJ_2), as in step 27 of reaction sequence 1.
11. Acetoacetyl-CoA <=> Acetyl-CoA. Reaction R00238 (TUE45_00988, pcaF_1, fadA_2, thlA, fadI_2, TUE45_05876, fadA_3, fadA_1, paaJ), as in step 28 of reaction sequence 1.

Reaction sequence 57 (genes listed for only part of it):
1. L-Leucine <=> 4-Methyl-2-oxopentanoate. L-Leucine + 2-Oxoglutarate <=> 4-Methyl-2-oxopentanoate + L-Glutamate (R01090, EC 2.6.1.42). Catalysed by branched-chain amino acid aminotransferase: ilvE_1, ilvE_2.
2. 4-Methyl-2-oxopentanoate + Enzyme N6-(lipoyl)lysine => [Dihydrolipoyllysine-residue (2-methylpropanoyl)transferase] S-(3-methylbutanoyl)dihydrolipoyllysine. 4-Methyl-2-oxopentanoate + Thiamin diphosphate <=> 3-Methyl-1-hydroxybutyl-ThPP + CO2 (R07601, EC 1.2.4.4). Catalysed by 2-oxoisovalerate dehydrogenase E1 component subunit alpha: bkdA_1 (TUE45_03887), bkdA_2 (TUE45_03899); 2-oxoisovalerate dehydrogenase E1 component subunit beta: bkdB_1 (TUE45_03888), bkdB_3 (TUE45_03900). Then: 3-Methyl-1-hydroxybutyl-ThPP + Enzyme N6-(lipoyl)lysine <=> [Dihydrolipoyllysine-residue (2-methylpropanoyl)transferase] S-(3-methylbutanoyl)dihydrolipoyllysine + Thiamin diphosphate (R07602, EC 1.2.4.4). Catalysed by 2-oxoisovalerate dehydrogenase E1 component subunit alpha: bkdA_1, bkdA_2; 2-oxoisovalerate dehydrogenase E1 component subunit beta: bkdB_1, bkdB_3.
3. [Dihydrolipoyllysine-residue (2-methylpropanoyl)transferase] S-(3-methylbutanoyl)dihydrolipoyllysine <=> 3-Methylbutanoyl-CoA + Enzyme N6-(dihydrolipoyl)lysine. 3-Methylbutanoyl-CoA + Enzyme N6-(dihydrolipoyl)lysine <=> CoA + [Dihydrolipoyllysine-residue (2-methylpropanoyl)transferase] S-(3-methylbutanoyl)dihydrolipoyllysine (R04097, EC 2.3.1.168). Catalysed by 2-oxoisovalerate dehydrogenase E2 component (dihydrolipoyl transacylase): bkdB_2 (TUE45_03889), pdhC (TUE45_03901).
4. Enzyme N6-(dihydrolipoyl)lysine <=> Enzyme N6-(lipoyl)lysine. Reaction R07618 (pdhD, lpd), as in step 6 of reaction sequence 2.
5. From the product of step 3: 3-Methylbutanoyl-CoA <=> 3-Methylcrotonyl-CoA. 3-Methylbutanoyl-CoA + FAD <=> 3-Methylcrotonyl-CoA + FADH2 (R04095, EC 1.3.8.7). Catalysed by acyl-CoA dehydrogenase: mmgC_1, bbsG, acdA_10, mmgC, TUE45_pSRTUE45c_0573.
6. 3-Methylcrotonyl-CoA <=> 3-Methylglutaconyl-CoA. ATP + 3-Methylcrotonyl-CoA + HCO3- <=> ADP + Orthophosphate + 3-Methylglutaconyl-CoA (R04138, EC 6.4.1.4). Catalysed by 3-methylcrotonyl-CoA carboxylase alpha subunit: accA1_1 (TUE45_03392); 3-methylcrotonyl-CoA carboxylase beta subunit: TUE45_03391.
7. 3-Methylglutaconyl-CoA <=> (S)-3-Hydroxy-3-methylglutaryl-CoA. Reaction R02085. No gene is listed for this step.
8. (S)-3-Hydroxy-3-methylglutaryl-CoA <=> Acetoacetate. (S)-3-Hydroxy-3-methylglutaryl-CoA <=> Acetyl-CoA + Acetoacetate (R01360, EC 4.1.3.4). Catalysed by hydroxymethylglutaryl-CoA lyase: yngG (TUE45_03393).

Reaction sequence 58 (genes listed for only part of it):
1. L-Aspartate <=> 4-Phospho-L-aspartate. Reaction R00480 (ask), as in step 1 of reaction sequence 8.
2. 4-Phospho-L-aspartate <=> L-Aspartate 4-semialdehyde. Reaction R02291 (asd_1, asd_2), as in step 2 of reaction sequence 8.
3. L-Aspartate 4-semialdehyde <=> L-Homoserine. Reaction R01773 (hom), as in step 3 of reaction sequence 18. Alternatively: Reaction R01775 (hom), as in step 3 of reaction sequence 18.
4. L-Homoserine <=> O-Succinyl-L-homoserine. Reaction R01777. No gene is listed for this step.
5. O-Succinyl-L-homoserine <=> L-Cystathionine. O-Succinyl-L-homoserine + L-Cysteine <=> L-Cystathionine + Succinate (R03260, EC 2.5.1.48). Catalysed by cystathionine gamma-synthase: metB_1 (TUE45_01471), metB_3 (TUE45_05492).
6. From the product of step 3: L-Homoserine <=> O-Phospho-L-homoserine. Reaction R01771 (thrB), as in step 4 of reaction sequence 18.
7. O-Phospho-L-homoserine <=> L-Cystathionine. Reaction R13363. No gene is listed for this step.
8. L-Cystathionine <=> L-Homocysteine. L-Cystathionine + H2O <=> L-Homocysteine + Ammonia + Pyruvate (R01286, EC 4.4.1.13). Catalysed by cysteine-S-conjugate beta-lyase: patB (TUE45_04032), patB (TUE45_pSRc_0362).
9. L-Homocysteine <=> L-Methionine. 5-Methyltetrahydrofolate + L-Homocysteine <=> Tetrahydrofolate + L-Methionine (R00946, EC 2.1.1.13). Catalysed by 5-methyltetrahydrofolate--homocysteine methyltransferase: metH (TUE45_02084).

Reaction sequence 59 (genes listed for only part of it):
1. Oxaloacetate + Acetyl-CoA <=> Citrate. Reaction R00351 (gltA2, citA_1, citZ, citA_2), as in step 1 of reaction sequence 2.
2. Citrate <=> cis-Aconitate. Reaction R01325 (acnA), as in step 2 of reaction sequence 2.
3. cis-Aconitate <=> Isocitrate. Reaction R01900 (acnA), as in step 2 of reaction sequence 2.
4. Isocitrate <=> Oxalosuccinate. Reaction R01899 (icd), as in step 3 of reaction sequence 2.
5. Oxalosuccinate <=> 2-Oxoglutarate. Reaction R00268 (icd), as in step 3 of reaction sequence 2.
6. 2-Oxoglutarate <=> L-Glutamate. L-Glutamate + NADP+ + H2O <=> 2-Oxoglutarate + Ammonia + NADPH + H+ (R00248, EC 1.4.1.13, 1.4.1.3). Catalysed by glutamate dehydrogenase (NAD(P)+): rocG (TUE45_06900); glutamate synthase (NADPH) large chain: gltB_3 (TUE45_02552); glutamate synthase (NADPH) small chain: gltB_1 (TUE45_02479), gltB_2 (TUE45_02551).
7. L-Glutamate <=> L-threo-3-Methylaspartate. L-threo-3-Methylaspartate <=> L-Glutamate (R00262, EC 5.4.99.1). Catalysed by methylaspartate mutase sigma subunit: TUE45_pSRTUE45c_0422 (TUE45_pSRc_0422); methylaspartate mutase epsilon subunit: mutE (TUE45_pSRc_0423).
8. L-threo-3-Methylaspartate <=> Mesaconate. Reaction R03696. No gene is listed for this step.
9. Mesaconate <=> 2-Methylfumaryl-CoA. Reaction R10904. No gene is listed for this step.
10. 2-Methylfumaryl-CoA <=> L-erythro-3-Methylmalyl-CoA. Reaction R05076. No gene is listed for this step.
11. L-erythro-3-Methylmalyl-CoA <=> Glyoxylate. Reaction R00934. No gene is listed for this step.
12. Glyoxylate + Acetyl-CoA <=> L-Malyl-CoA. Reaction R00473. No gene is listed for this step.
13. L-Malyl-CoA <=> (S)-Malate. Reaction R10612. No gene is listed for this step.
14. (S)-Malate <=> Oxaloacetate. Reaction R00342 (mdh), as in step 10 of reaction sequence 2.

Reaction sequence 60 (genes listed for only part of it):
1. GTP <=> 2,5-Diamino-6-(5-phospho-D-ribosylamino)pyrimidin-4(3H)-one. GTP + 4 H2O <=> Formate + 2,5-Diamino-6-(5-phospho-D-ribosylamino)pyrimidin-4(3H)-one + 2 Orthophosphate (R00425, EC 3.5.4.25). Catalysed by GTP cyclohydrolase II: ribA (TUE45_03626), ribBA_2 (TUE45_07191); 3,4-dihydroxy 2-butanone 4-phosphate synthase / GTP cyclohydrolase II: ribBA_1 (TUE45_01858).
2. 2,5-Diamino-6-(5-phospho-D-ribosylamino)pyrimidin-4(3H)-one <=> 5-Amino-6-(5'-phosphoribosylamino)uracil. Reaction R03459. No gene is listed for this step.
3. 5-Amino-6-(5'-phosphoribosylamino)uracil <=> 5-Amino-6-(5'-phospho-D-ribitylamino)uracil. Reaction R03458. No gene is listed for this step.
4. 5-Amino-6-(5'-phospho-D-ribitylamino)uracil <=> 5-Amino-6-(1-D-ribitylamino)uracil. 5-Amino-6-(5'-phospho-D-ribitylamino)uracil + H2O <=> 5-Amino-6-(1-D-ribitylamino)uracil + Orthophosphate (R07280, EC 3.1.3.104). Catalysed by FMN hydrolase / 5-amino-6-(5-phospho-D-ribitylamino)uracil phosphatase: TUE45_00029.
5. New starting compound: D-Ribulose 5-phosphate <=> L-3,4-Dihydroxybutan-2-one 4-phosphate. D-Ribulose 5-phosphate <=> L-3,4-Dihydroxybutan-2-one 4-phosphate + Formate (R07281, EC 4.1.99.12). Catalysed by 3,4-dihydroxy 2-butanone 4-phosphate synthase / GTP cyclohydrolase II: ribBA_1.
6. 5-Amino-6-(1-D-ribitylamino)uracil + L-3,4-Dihydroxybutan-2-one 4-phosphate <=> 6,7-Dimethyl-8-(D-ribityl)lumazine. 5-Amino-6-(1-D-ribitylamino)uracil + L-3,4-Dihydroxybutan-2-one 4-phosphate <=> 6,7-Dimethyl-8-(D-ribityl)lumazine + 2 H2O + Orthophosphate (R04457, EC 2.5.1.78). Catalysed by 6,7-dimethyl-8-ribityllumazine synthase: ribH (TUE45_01857).
7. 6,7-Dimethyl-8-(D-ribityl)lumazine <=> Riboflavin. 2 6,7-Dimethyl-8-(D-ribityl)lumazine <=> Riboflavin + 5-Amino-6-(1-D-ribitylamino)uracil (R00066, EC 2.5.1.9). Catalysed by riboflavin synthase: ribE (TUE45_01860).
8. Riboflavin <=> FMN. ATP + Riboflavin <=> ADP + FMN (R00549, EC 2.7.1.26). Catalysed by riboflavin kinase / FMN adenylyltransferase: ribF (TUE45_06210).
9. FMN <=> FAD. ATP + FMN <=> Diphosphate + FAD (R00161, EC 2.7.7.2). Catalysed by riboflavin kinase / FMN adenylyltransferase: ribF.

Reaction sequence 61:
1. L-Glutamine <=> Carbamoyl phosphate. Reaction R00575 (carB_1, carB_2, carA_1, carA_2), as in step 2 of reaction sequence 24.
2. Carbamoyl phosphate <=> N-Carbamoyl-L-aspartate. Carbamoyl phosphate + L-Aspartate <=> Orthophosphate + N-Carbamoyl-L-aspartate (R01397, EC 2.1.3.2). Catalysed by aspartate carbamoyltransferase catalytic subunit: pyrB (TUE45_01892).
3. N-Carbamoyl-L-aspartate <=> (S)-Dihydroorotate. (S)-Dihydroorotate + H2O <=> N-Carbamoyl-L-aspartate (R01993, EC 3.5.2.3). Catalysed by dihydroorotase: pyrC (TUE45_01891).
4. (S)-Dihydroorotate <=> Orotate. (S)-Dihydroorotate + Quinone <=> Orotate + Hydroquinone (R01868, EC 1.3.5.2). Catalysed by dihydroorotate dehydrogenase: pyrD (TUE45_01887). Alternatively: (S)-Dihydroorotate + NAD+ <=> Orotate + H+ + NADH (R01869, EC 1.3.1.14). Catalysed by dihydroorotate dehydrogenase (NAD+) catalytic subunit: pyrDB (TUE45_00678).
5. Orotate + 5-Phospho-alpha-D-ribose 1-diphosphate <=> Orotidine 5'-phosphate. Orotidine 5'-phosphate + Diphosphate <=> Orotate + 5-Phospho-alpha-D-ribose 1-diphosphate (R01870, EC 2.4.2.10). Catalysed by orotate phosphoribosyltransferase: pyrE (TUE45_04087).
6. Orotidine 5'-phosphate <=> UMP. Orotidine 5'-phosphate <=> UMP + CO2 (R00965, EC 4.1.1.23). Catalysed by orotidine-5'-phosphate decarboxylase: TUE45_01886.

Reaction sequence 62 (genes listed for only part of it):
1. L-Methionine <=> S-Adenosyl-L-methionine. Reaction R00177 (metK), as in step 1 of reaction sequence 34.
2. S-Adenosyl-L-methionine <=> S-Adenosylmethioninamine. Reaction R00178. No gene is listed for this step.
3. S-Adenosylmethioninamine <=> 5'-Methylthioadenosine. S-Adenosylmethioninamine + Putrescine <=> 5'-Methylthioadenosine + Spermidine (R01920, EC 2.5.1.16). Catalysed by spermidine synthase: speE_1 (TUE45_04084).
4. 5'-Methylthioadenosine <=> 5-Methylthio-D-ribose. Reaction R01401. No gene is listed for this step.
5. 5-Methylthio-D-ribose <=> S-Methyl-5-thio-D-ribose 1-phosphate. Reaction R04143. No gene is listed for this step.
* Alternative to steps 4-5: 5'-Methylthioadenosine <=> S-Methyl-5-thio-D-ribose 1-phosphate. 5'-Methylthioadenosine + Orthophosphate <=> Adenine + S-Methyl-5-thio-D-ribose 1-phosphate (R01402, EC 2.4.2.28). Catalysed by 5'-methylthioadenosine phosphorylase: mtnP (TUE45_04465); purine-nucleoside/S-methyl-5'-thioadenosine phosphorylase / adenosine deaminase: yfiH.
6. S-Methyl-5-thio-D-ribose 1-phosphate <=> S-Methyl-5-thio-D-ribulose 1-phosphate (R04420, EC 5.3.1.23). Catalysed by methylthioribose-1-phosphate isomerase: mtnA (TUE45_03599).
7. S-Methyl-5-thio-D-ribulose 1-phosphate <=> 2,3-Diketo-5-methylthiopentyl-1-phosphate. S-Methyl-5-thio-D-ribulose 1-phosphate <=> 2,3-Diketo-5-methylthiopentyl-1-phosphate + H2O (R07392, EC 4.2.1.109). Catalysed by methylthioribulose-1-phosphate dehydratase: mtnB (TUE45_02091).
8. 2,3-Diketo-5-methylthiopentyl-1-phosphate <=> 2-Hydroxy-3-keto-5-methylthiopentenyl-1-phosphate. Reaction R07393. No gene is listed for this step.
9. 2-Hydroxy-3-keto-5-methylthiopentenyl-1-phosphate <=> 1,2-Dihydroxy-5-(methylthio)pent-1-en-3-one. Reaction R07394. No gene is listed for this step.
* Alternative to steps 8-9: 2,3-Diketo-5-methylthiopentyl-1-phosphate <=> 1,2-Dihydroxy-5-(methylthio)pent-1-en-3-one. 2,3-Diketo-5-methylthiopentyl-1-phosphate + H2O <=> 1,2-Dihydroxy-5-(methylthio)pent-1-en-3-one + Orthophosphate (R07395, EC 3.1.3.77). Catalysed by enolase-phosphatase E1: mtnC (TUE45_02090).
10. 1,2-Dihydroxy-5-(methylthio)pent-1-en-3-one <=> 4-Methylthio-2-oxobutanoic acid. 1,2-Dihydroxy-5-(methylthio)pent-1-en-3-one + Oxygen <=> 4-Methylthio-2-oxobutanoic acid + Formate (R07364, EC 1.13.11.54). Catalysed by 1,2-dihydroxy-3-keto-5-methylthiopentene dioxygenase: mtnD (TUE45_02089).
11. 4-Methylthio-2-oxobutanoic acid => L-Methionine. Reaction R07396 or R12507. No gene is listed for this step.

Reaction sequence 63 (genes listed for only part of it):
1. Phenylacetic acid <=> Phenylacetyl-CoA. ATP + Phenylacetic acid + CoA <=> AMP + Diphosphate + Phenylacetyl-CoA (R02539, EC 6.2.1.30). Catalysed by phenylacetate-CoA ligase: paaK (TUE45_00994).
2. Phenylacetyl-CoA <=> 2-(1,2-Epoxy-1,2-dihydrophenyl)acetyl-CoA. Phenylacetyl-CoA + Oxygen + NADPH + H+ <=> 2-(1,2-Epoxy-1,2-dihydrophenyl)acetyl-CoA + H2O + NADP+ (R09838, EC 1.14.13.149). Catalysed by ring-1,2-phenylacetyl-CoA epoxidase subunit PaaA: paaA (TUE45_03879); ring-1,2-phenylacetyl-CoA epoxidase subunit PaaB: paaB (TUE45_03878); ring-1,2-phenylacetyl-CoA epoxidase subunit PaaC: paaC (TUE45_03877); ring-1,2-phenylacetyl-CoA epoxidase subunit PaaD: paaD (TUE45_03876); ring-1,2-phenylacetyl-CoA epoxidase subunit PaaE: paaE (TUE45_03875).
3. 2-(1,2-Epoxy-1,2-dihydrophenyl)acetyl-CoA <=> 2-Oxepin-2(3H)-ylideneacetyl-CoA (R09837, EC 5.3.3.18). Catalysed by 2-(1,2-epoxy-1,2-dihydrophenyl)acetyl-CoA isomerase: caiD_2 (TUE45_04285), paaG_1 (TUE45_05635).
4. 2-Oxepin-2(3H)-ylideneacetyl-CoA <=> 3-Oxo-5,6-dehydrosuberyl-CoA semialdehyde. Reaction R09836. No gene is listed for this step.
5. 3-Oxo-5,6-dehydrosuberyl-CoA semialdehyde <=> 3-Oxo-5,6-dehydrosuberyl-CoA. Reaction R09820. No gene is listed for this step.
6. 3-Oxo-5,6-dehydrosuberyl-CoA <=> 5-Carboxy-2-pentenoyl-CoA. 3-Oxo-5,6-dehydrosuberyl-CoA + CoA <=> 5-Carboxy-2-pentenoyl-CoA + Acetyl-CoA (R09839, EC 2.3.1.223). Catalysed by 2-(1,2-epoxy-1,2-dihydrophenyl)acetyl-CoA isomerase: caiD_2, paaG_1.
7. 5-Carboxy-2-pentenoyl-CoA <=> (3S)-3-Hydroxyadipyl-CoA. 5-Carboxy-2-pentenoyl-CoA + H2O <=> (3S)-3-Hydroxyadipyl-CoA (R06942, EC 4.2.1.17). Catalysed by enoyl-CoA hydratase: echA8_2; 3-hydroxyacyl-CoA dehydrogenase / enoyl-CoA hydratase / 3-hydroxybutyryl-CoA epimerase: fadJ_2.
8. (3S)-3-Hydroxyadipyl-CoA <=> 3-Oxoadipyl-CoA. (3S)-3-Hydroxyadipyl-CoA + NAD+ <=> 3-Oxoadipyl-CoA + NADH + H+ (R06941, EC 1.1.1.157, 1.1.1.35). Catalysed by 3-hydroxybutyryl-CoA dehydrogenase: fadB2 (TUE45_02017), paaH (TUE45_03884), mmgB_1 (TUE45_05861), mmgB_2 (TUE45_07077); 3-hydroxyacyl-CoA dehydrogenase / enoyl-CoA hydratase / 3-hydroxybutyryl-CoA epimerase: fadJ_2.
9. 3-Oxoadipyl-CoA <=> Succinyl-CoA. Succinyl-CoA + Acetyl-CoA <=> CoA + 3-Oxoadipyl-CoA (R00829, EC 2.3.1.16). Catalysed by acetyl-CoA acyltransferase: pcaF_1, fadA_2, fadA_1, paaJ.

Reaction sequence 64 (genes listed for only part of it):
1. Phosphoenolpyruvate + D-Erythrose 4-phosphate <=> 2-Dehydro-3-deoxy-D-arabino-heptonate 7-phosphate. Phosphoenolpyruvate + D-Erythrose 4-phosphate + H2O <=> 2-Dehydro-3-deoxy-D-arabino-heptonate 7-phosphate + Orthophosphate (R01826, EC 2.5.1.54). Catalysed by 3-deoxy-7-phosphoheptulonate synthase: aroG (TUE45_00078), aroH_2 (TUE45_02648), aroH_3 (TUE45_06416).
2. 2-Dehydro-3-deoxy-D-arabino-heptonate 7-phosphate <=> 3-Dehydroquinate. 2-Dehydro-3-deoxy-D-arabino-heptonate 7-phosphate <=> 3-Dehydroquinate + Orthophosphate (R03083, EC 4.2.3.4). Catalysed by 3-dehydroquinate synthase: aroB_2 (TUE45_01899).
3. 3-Dehydroquinate <=> 3-Dehydroshikimate. 3-Dehydroquinate <=> 3-Dehydroshikimate + H2O (R03084, EC 4.2.1.10). Catalysed by 3-dehydroquinate dehydratase II: aroQ (TUE45_02460).
4. 3-Dehydroshikimate <=> Shikimate. Reaction R02413. No gene is listed for this step.
5. Shikimate <=> Shikimate 3-phosphate. ATP + Shikimate <=> ADP + Shikimate 3-phosphate (R02412, EC 2.7.1.71). Catalysed by shikimate kinase: aroK (TUE45_01900).
6. Shikimate 3-phosphate <=> 5-O-(1-Carboxyvinyl)-3-phosphoshikimate. Phosphoenolpyruvate + Shikimate 3-phosphate <=> Orthophosphate + 5-O-(1-Carboxyvinyl)-3-phosphoshikimate (R03460, EC 2.5.1.19). Catalysed by 3-phosphoshikimate 1-carboxyvinyltransferase: aroA_1 (TUE45_03369), aroA_2 (TUE45_05732).
7. 5-O-(1-Carboxyvinyl)-3-phosphoshikimate <=> Chorismate. 5-O-(1-Carboxyvinyl)-3-phosphoshikimate <=> Chorismate + Orthophosphate (R01714, EC 4.2.3.5). Catalysed by chorismate synthase: aroC (TUE45_01901).

Reaction sequence 65:
1. Chorismate <=> Anthranilate. Chorismate + Ammonia <=> Anthranilate + Pyruvate + H2O (R00985, EC 4.1.3.27). Catalysed by anthranilate synthase component I: trpE_1 (TUE45_02569). Alternatively: Chorismate + L-Glutamine <=> Anthranilate + Pyruvate + L-Glutamate (R00986, EC 4.1.3.27). Catalysed by anthranilate synthase component I: trpE_1.
2. Anthranilate <=> N-(5-Phospho-D-ribosyl)anthranilate. N-(5-Phospho-D-ribosyl)anthranilate + Diphosphate <=> Anthranilate + 5-Phospho-alpha-D-ribose 1-diphosphate (R01073, EC 2.4.2.18). Catalysed by anthranilate phosphoribosyltransferase: trpD_1 (TUE45_02674), trpD_2 (TUE45_06415).
3. N-(5-Phospho-D-ribosyl)anthranilate <=> 1-(2-Carboxyphenylamino)-1-deoxy-D-ribulose 5-phosphate (R03509, EC 5.3.1.24). Catalysed by phosphoribosyl isomerase A: priA_2.
4. 1-(2-Carboxyphenylamino)-1-deoxy-D-ribulose 5-phosphate <=> Indoleglycerol phosphate. 1-(2-Carboxyphenylamino)-1-deoxy-D-ribulose 5-phosphate <=> Indoleglycerol phosphate + CO2 + H2O (R03508, EC 4.1.1.48). Catalysed by indole-3-glycerol phosphate synthase: trpC (TUE45_02565).
5. Indoleglycerol phosphate <=> L-Tryptophan. L-Serine + Indoleglycerol phosphate <=> L-Tryptophan + D-Glyceraldehyde 3-phosphate + H2O (R02722, EC 4.2.1.20). Catalysed by tryptophan synthase alpha chain: trpA (TUE45_02563); tryptophan synthase beta chain: trpB (TUE45_02564).

Reaction sequence 66:
1. 5-Amino-6-(1-D-ribitylamino)uracil <=> 5-Amino-5-(4-hydroxybenzyl)-6-(D-ribitylimino)-5,6-dihydrouracil. 5-Amino-6-(1-D-ribitylamino)uracil + L-Tyrosine + S-Adenosyl-L-methionine <=> 5-Amino-5-(4-hydroxybenzyl)-6-(D-ribitylimino)-5,6-dihydrouracil + Iminoglycine + L-Methionine + 5'-Deoxyadenosine (R12161, EC 2.5.1.147). Catalysed by FO synthase: mqnE_1 (TUE45_04323).
2. 5-Amino-5-(4-hydroxybenzyl)-6-(D-ribitylimino)-5,6-dihydrouracil <=> 7,8-Didemethyl-8-hydroxy-5-deazariboflavin. 5-Amino-5-(4-hydroxybenzyl)-6-(D-ribitylimino)-5,6-dihydrouracil + S-Adenosyl-L-methionine <=> 7,8-Didemethyl-8-hydroxy-5-deazariboflavin + Ammonia + L-Methionine + 5'-Deoxyadenosine (R12162, EC 4.3.1.32). Catalysed by FO synthase: mqnE_1.
3. New starting compound: (2S)-2-Phospholactate <=> (2S)-Lactyl-2-diphospho-5'-guanosine. (2S)-2-Phospholactate + GTP <=> (2S)-Lactyl-2-diphospho-5'-guanosine + Diphosphate (R09397, EC 2.7.7.68). Catalysed by 2-phospho-L-lactate/phosphoenolpyruvate guanylyltransferase: cofC_2 (TUE45_06075).
4. (2S)-Lactyl-2-diphospho-5'-guanosine + 7,8-Didemethyl-8-hydroxy-5-deazariboflavin <=> Coenzyme F420-0. 7,8-Didemethyl-8-hydroxy-5-deazariboflavin + (2S)-Lactyl-2-diphospho-5'-guanosine <=> Coenzyme F420-0 + GMP (R09398, EC 2.7.8.28). Catalysed by LPPG:FO 2-phospho-L-lactate transferase: cofD (TUE45_04629).
5. Coenzyme F420-0 <=> Coenzyme F420-1. Coenzyme F420-0 + GTP + L-Glutamate <=> Coenzyme F420-1 + GDP + Orthophosphate (R09399, EC 6.3.2.31). Catalysed by dehydro coenzyme F420 reductase / coenzyme F420-0:L-glutamate ligase / coenzyme F420-1:gamma-L-glutamate ligase: fbiB (TUE45_04628).
6. Coenzyme F420-1 <=> Coenzyme F420. Coenzyme F420-1 + GTP + L-Glutamate <=> Coenzyme F420 + GDP + Orthophosphate (R09400, EC 6.3.2.34). Catalysed by dehydro coenzyme F420 reductase / coenzyme F420-0:L-glutamate ligase / coenzyme F420-1:gamma-L-glutamate ligase: fbiB.

Reaction sequence 67 (genes listed for only part of it):
1. p-Xylene <=> 4-Methylbenzyl alcohol. Reaction R05288. No gene is listed for this step.
2. 4-Methylbenzyl alcohol <=> p-Tolualdehyde. 4-Methylbenzyl alcohol + NAD+ <=> p-Tolualdehyde + NADH + H+ (R05282, EC 1.1.1.90). Catalysed by aryl-alcohol dehydrogenase: xylB (TUE45_pSRc_0558).
3. p-Tolualdehyde <=> Toluate. p-Tolualdehyde + NADP+ + H2O <=> Toluate + NADPH + H+ (R05289, EC 1.2.1.28). Catalysed by benzaldehyde dehydrogenase (NAD): xylC_1 (TUE45_01158).
4. New starting compound: o-Xylene <=> 2-Methylbenzyl alcohol. Reaction R05442. No gene is listed for this step.
5. 2-Methylbenzyl alcohol <=> 2-Methylbenzaldehyde. 2-Methylbenzyl alcohol + NAD+ <=> 2-Methylbenzaldehyde + NADH + H+ (R05348, EC 1.1.1.90). Catalysed by aryl-alcohol dehydrogenase: xylB.
6. 2-Methylbenzaldehyde <=> o-Toluate. 2-Methylbenzaldehyde + NADP+ + H2O <=> o-Toluate + NADPH + H+ (R05663, EC 1.2.1.28). Catalysed by benzaldehyde dehydrogenase (NAD): xylC_1.
7. New starting compound: m-Xylene <=> 3-Methylbenzyl alcohol. Reaction R05443. No gene is listed for this step.
8. 3-Methylbenzyl alcohol <=> 3-Methylbenzaldehyde. 3-Methylbenzyl alcohol + NAD+ <=> 3-Methylbenzaldehyde + NADH + H+ (R05347, EC 1.1.1.90). Catalysed by aryl-alcohol dehydrogenase: xylB.
9. 3-Methylbenzaldehyde <=> m-Methylbenzoate. 3-Methylbenzaldehyde + NADP+ + H2O <=> m-Methylbenzoate + NADPH + H+ (R05664, EC 1.2.1.28). Catalysed by benzaldehyde dehydrogenase (NAD): xylC_1.

Reaction sequence 68 (genes listed for only part of it):
1. Sulfur-carrier protein <=> Adenylyl-[sulfur-carrier protein]. Reaction R07459. No gene is listed for this step.
2. Adenylyl-[sulfur-carrier protein] <=> Thiocarboxy-[sulfur-carrier protein]. Reaction R07461. No gene is listed for this step.
3. New starting compound: Glycine <=> Iminoglycine. Glycine + Oxygen <=> Iminoglycine + Hydrogen peroxide (R07463, EC 1.4.3.19). Catalysed by glycine oxidase: hcnC_2 (TUE45_02639).
4. 1-Deoxy-D-xylulose 5-phosphate + Iminoglycine + Thiocarboxy-[sulfur-carrier protein] <=> 2-[(2R,5Z)-2-Carboxy-4-methylthiazol-5(2H)-ylidene]ethyl phosphate. 1-Deoxy-D-xylulose 5-phosphate + Iminoglycine + Thiocarboxy-[sulfur-carrier protein] <=> 2-[(2R,5Z)-2-Carboxy-4-methylthiazol-5(2H)-ylidene]ethyl phosphate + Sulfur-carrier protein + 2 H2O (R10247, EC 2.8.1.10). Catalysed by thiazole synthase: thiG (TUE45_02641).
5. 2-[(2R,5Z)-2-Carboxy-4-methylthiazol-5(2H)-ylidene]ethyl phosphate <=> 2-(2-Carboxy-4-methylthiazol-5-yl)ethyl phosphate. Reaction R09977. No gene is listed for this step.

The pathway described above: Metabolic pathways - Streptomyces reticuli
KEGG pathway srw01100
